One subsystem of AGORA2 Enterococcus faecium E2560, a genome-scale metabolic model of Enterococcus faecium E2560, version 2.01: 12 reactions and 4 genes.

reaction | equation | compartment | EC | gene rule | PMID
1-deoxy-D-xylulose 5-phosphate synthase | Glyceraldehyde 3-phosphate + H+ + Pyruvate => CO2 + 1-deoxy-D-xylulose 5-phosphate | cytosol | 4.1.3.37 | 1138933.3.717.peg | -
1-deoxy-D-xylulose reductoisomerase | 1-deoxy-D-xylulose 5-phosphate + H+ + NADPH => 2-C-methyl-D-erythritol 4-phosphate + NADP+ | cytosol | 1.1.1.267 | - | -
2-C-methyl-D-erythritol 4-phosphate cytidylyltransferase | 2-C-methyl-D-erythritol 4-phosphate + CTP + H+ => 4-(cytidine 5-diphospho)-2-C-methyl-D-erythritol + Diphosphate | cytosol | 2.7.7.60 | - | -
4-(cytidine 5-diphospho)-2-C-methyl-D-erythritol kinase | 4-(cytidine 5-diphospho)-2-C-methyl-D-erythritol + ATP => 2-phospho-4-(cytidine 5-diphospho)-2-C-methyl-D-erythritol + ADP + H+ | cytosol | 2.7.1.148 | OM7_RS19630 | -
2-C-methyl-D-erythritol 2,4-cyclodiphosphate synthase | 2-phospho-4-(cytidine 5-diphospho)-2-C-methyl-D-erythritol => 2-C-methyl-D-erythritol 2,4-cyclodiphosphate + CMP | cytosol | 4.6.1.12 | - | -
2C-methyl-D-erythritol 2,4 cyclodiphosphate dehydratase | 2-C-methyl-D-erythritol 2,4-cyclodiphosphate + NADH => 1-hydroxy-2-methyl-2-(E)-butenyl 4-diphosphate + H2O + NAD+ | cytosol | 1.17.7.1 | - | -
1-hydroxy-2-methyl-2-(E)-butenyl 4-diphosphate reductase (dmpp) | 1-hydroxy-2-methyl-2-(E)-butenyl 4-diphosphate + H+ + NADH => Dimethylallyl diphosphate + H2O + NAD+ | cytosol | 1.17.1.2 | - | -
geranylgeranyltranstransferase | 2-trans,6-trans,10-trans-geranylgeranyl diphosphate(3-) + Isopentenyl diphosphate => all-trans-Pentaprenyl diphosphate + Diphosphate | cytosol | 2.5.1.81 | OM7_RS12810 or OM7_RS12805 | -
trans-pentaprenyltranstransferase | Isopentenyl diphosphate + all-trans-Pentaprenyl diphosphate => all-trans-Hexaprenyl diphosphate + Diphosphate | cytosol | 2.5.1.90 | OM7_RS12810 or OM7_RS12805 | -
trans-hexaprenyltranstransferase | all-trans-Hexaprenyl diphosphate + Isopentenyl diphosphate => all-trans-Heptaprenyl diphosphate + Diphosphate | cytosol | 2.5.1.30 | OM7_RS12805 and OM7_RS12810 | -
all-trans-Heptaprenyltransferase | all-trans-Heptaprenyl diphosphate + Isopentenyl diphosphate => all-trans-Octaprenyl diphosphate + Diphosphate | cytosol | 2.5.1.90 | - | -
prenyl transferase | Farnesyl diphosphate + 4 Isopentenyl diphosphate => all-trans-Heptaprenyl diphosphate + 4 Diphosphate | cytosol | 2.5.1.30 | - | -

Genes: OM7_RS19630, 1138933.3.717.peg, OM7_RS12810, OM7_RS12805

Subsystem: Terpenoid backbone biosynthesis